AGORA2 Helicobacter pylori Hp P 62: Propanoate metabolism
Organism: Helicobacter pylori Hp P 62
6 reactions and 9 genes.
Reactions are grouped by the subsystem they have in other AGORA2 strains.

- Water + (S)-methylmalonyl-CoA(5-) <=> Methylmalonate + Coenzyme A + proton in the cytoplasm. (S)-Methylmalonyl-CoA hydrolase, encoded by AYS71_RS04795.
- Coenzyme A + 3-oxopropanoate + Nicotinamide adenine dinucleotide phosphate <=> proton + Malonyl-CoA + Nicotinamide adenine dinucleotide phosphate - reduced in the cytoplasm. 3-Oxopropanoate:NADP+ oxidoreductase (decarboxylating, CoA-acetylating), encoded by WP_000860878.1 or AYS71_RS05860.
- Malonyl-CoA + Pyruvate <=> Acetyl-CoA + Oxaloacetate in the cytoplasm. Malonyl CoA pyruvate carboxytransferase, encoded by AYS71_RS01805 or WP_001124598.1.
- (S)-methylmalonyl-CoA(5-) + Pyruvate <=> Oxaloacetate + Propanoyl-CoA in the cytoplasm. S 2 Methyl 3 oxopropanoyl CoA pyruvate carboxyltransferase, encoded by AYS71_RS01805 or WP_001124598.1.
- hydrogenphosphate + Propanoyl-CoA => Coenzyme A + Propanoyl phosphate in the cytoplasm. Phosphate acetyltransferase (EC 2.3.1.8), encoded by WP_001191472.1 or AYS71_RS04880.
- ADP + Propanoyl phosphate <=> ATP + Propionate in the cytoplasm. Propionate kinase (EC 2.7.2.1), encoded by AYS71_RS04875 or WP_000404806.1.

Genes: AYS71_RS01805, WP_001124598.1, AYS71_RS04795, WP_000860878.1, AYS71_RS05860, AYS71_RS04875, WP_000404806.1, WP_001191472.1, AYS71_RS04880